One subsystem of AGORA2 Bifidobacterium longum subsp longum F8, a genome-scale metabolic model of Bifidobacterium longum subsp longum F8, version 2.01: 13 reactions and 16 genes.

1. 5-Hydroxy-L-Tryptophan Decarboxy-Lyase, EC 4.1.1.28
   5-hydroxy-L-tryptophan + H+ -> CO2 + Serotonin  (cytosol)
   Genes: BIL_RS09465 or BIL_RS09425 or WP_015512546.1
   MetaNetX MNXR95078

2. 5-Hydroxykynurenamine Decarboxy-Lyase, EC 4.1.1.28
   5-hydroxykynurenine + H+ -> 5-Hydroxykynurenamine + CO2  (cytosol)
   Genes: WP_015512546.1 or BIL_RS09465 or BIL_RS09425
   MetaNetX MNXR279

3. anthranilate synthase, EC 4.1.3.27
   chorismate + L-glutamine -> anthranilate + L-glutamate + H+ + Pyruvate  (cytosol)
   Genes: 722911.3.1444_2.peg or 722911.3.250_1.peg
   MetaNetX MNXR32743

4. anthranilate phosphoribosyltransferase, EC 2.4.2.18
   anthranilate + 5-Phospho-alpha-D-ribose 1-diphosphate -> Diphosphate + N-(5-Phospho-D-ribosyl)anthranilate  (cytosol)
   Genes: 722911.3.142_5.peg
   MetaNetX MNXR68365

5. phosphoribosylanthranilate isomerase, EC 5.3.1.24
   N-(5-Phospho-D-ribosyl)anthranilate <-> 1-(2-Carboxyphenylamino)-1-deoxy-D-ribulose 5-phosphate  (cytosol)
   Genes: 722911.3.1080_6.peg or 722911.3.1885_7.peg
   MetaNetX MNXR4422

6. indole-3-glycerol-phosphate synthase, EC 4.1.1.48
   1-(2-Carboxyphenylamino)-1-deoxy-D-ribulose 5-phosphate + H+ -> C-(3-Indolyl)-glycerol 3-phosphate + CO2 + H2O  (cytosol)
   Genes: 722911.3.318_9_11.peg
   MetaNetX MNXR3091

7. tryptophan synthase (indoleglycerol phosphate), EC 4.2.1.20
   C-(3-Indolyl)-glycerol 3-phosphate + L-serine -> Glyceraldehyde 3-phosphate + H2O + L-tryptophan  (cytosol)
   Genes: 722911.3.317_10.peg or 722911.3.318_9_11.peg
   MetaNetX MNXR7565

8. (1S,2R)-1-C-(indol-3-yl)glycerol 3-phosphate, EC 4.2.1.20
   C-(3-Indolyl)-glycerol 3-phosphate <-> Glyceraldehyde 3-phosphate + Indole  (cytosol)
   Genes: BIL_RS04805 and BIL_RS04810
   MetaNetX MNXR9546

9. tryptophan synthase (indole), EC 4.2.1.122, 4.2.1.20
   Indole + L-serine -> H2O + L-tryptophan  (cytosol)
   Genes: BIL_RS04810 and BIL_RS04805

10. L-Tryptophan Decarboxy-Lyase, EC 4.1.1.28
   H+ + L-tryptophan -> CO2 + Tryptamine  (cytosol)
   Genes: WP_015512546.1 or BIL_RS09465 or BIL_RS09425
   Rhea 30342; KEGG R00685; MetaNetX MNXR101250

11. anthranilate synthase 2, EC 4.1.3.27
   chorismate + Ammonium -> anthranilate + H2O + H+ + Pyruvate  (cytosol)
   Genes: BIL_RS09355 and BIL_RS04440
   MetaNetX MNXR81688

12. 5-(2-Formylethyl)-4,6-dihydroxypicolinate: NADP+ Oxidoreductase
   5-(beta-Formylethyl)-4,6-dihydroxypicolinate + H2O + NADP+ <-> 5-(beta-Carboxyethyl)-4,6-dihydroxypicolinate + 2 H+ + NADPH  (cytosol)
   Genes: WP_007051614.1 or BIL_RS08860

13. 5-(2-Formylethyl)-4,6-dihydroxypicolinate: NAD+ Oxidoreductase
   5-(beta-Formylethyl)-4,6-dihydroxypicolinate + H2O + NAD+ <-> 5-(beta-Carboxyethyl)-4,6-dihydroxypicolinate + 2 H+ + NADH  (cytosol)
   Genes: WP_007051614.1 or BIL_RS08860

Genes: BIL_RS09465, BIL_RS09425, WP_015512546.1, 722911.3.142_5.peg, 722911.3.1444_2.peg, 722911.3.250_1.peg, BIL_RS09355, BIL_RS04440, WP_007051614.1, BIL_RS08860, 722911.3.318_9_11.peg, 722911.3.1080_6.peg, 722911.3.1885_7.peg, 722911.3.317_10.peg, BIL_RS04810, BIL_RS04805

Subsystem: Tryptophan metabolism